Cardiolipin Biosynthesis CL(16:1(9Z)/20:4(5Z,8Z,11Z,14Z)/22:6(4Z,7Z,10Z,13Z,16Z,19Z)/20:4(5Z,8Z,11Z,14Z)) (SMP0069254, PW070267)

Organism: Mus musculus
Category: Metabolic

Description:
Cardiolipin (CL) is an important component of the inner mitochondrial membrane where it constitutes about 20% of the total lipid composition. It is essential for the optimal function of numerous enzymes that are involved in mitochondrial energy metabolism (Wikipedia). Cardiolipin biosynthesis occurs mainly in the mitochondria, but there also exists an alternative synthesis route for CDP-diacylglycerol that takes place in the endoplasmic reticulum. This second route may supplement this pathway. All membrane-localized enzymes are coloured dark green in the image. First, dihydroxyacetone phosphate (or glycerone phosphate) from glycolysis is used by the cytosolic enzyme glycerol-3-phosphate dehydrogenase [NAD(+)] to synthesize sn-glycerol 3-phosphate. Second, the mitochondrial outer membrane enzyme glycerol-3-phosphate acyltransferase esterifies an acyl-group to the sn-1 position of sn-glycerol 3-phosphate to form 1-acyl-sn-glycerol 3-phosphate (lysophosphatidic acid or LPA). Third, the enzyme 1-acyl-sn-glycerol-3-phosphate acyltransferase converts LPA into phosphatidic acid (PA or 1,2-diacyl-sn-glycerol 3-phosphate) by esterifying an acyl-group to the sn-2 position of the glycerol backbone. PA is then transferred to the inner mitochondrial membrane to continue cardiolipin synthesis. Fourth, magnesium-dependent phosphatidate cytidylyltransferase catalyzes the conversion of PA into CDP-diacylglycerol. Fifth, CDP-diacylglycerol--glycerol-3-phosphate 3-phosphatidyltransferase synthesizes phosphatidylglycerophosphate (PGP). Sixth, phosphatidylglycerophosphatase and protein-tyrosine phosphatase dephosphorylates PGP to form phosphatidylglycerol (PG). Last, cardiolipin synthase catalyzes the synthesis of cardiolipin by transferring a phosphatidyl group from a second CDP-diacylglycerol to PG. It requires a divalent metal cation cofactor.

Reactions:
1. NADH + Dihydroxyacetone phosphate + Hydrogen Ion => NAD + Glycerol 3-phosphate; enzyme: Glycerol-3-phosphate dehydrogenase [NAD(+)], cytoplasmic (Gpd1)
2. Palmitoleyl-CoA + Glycerol 3-phosphate => Coenzyme A + LPA(16:1(9Z)/0:0); enzyme: Glycerol-3-phosphate acyltransferase 1, mitochondrial (Gpam)
3. LPA(16:1(9Z)/0:0) + Arachidonyl-CoA => Coenzyme A + PA(16:1(9Z)/20:4(5Z,8Z,11Z,14Z)); enzyme: 1-acyl-sn-glycerol-3-phosphate acyltransferase epsilon (Agpat5)
4. Transport: PA(16:1(9Z)/20:4(5Z,8Z,11Z,14Z)) [Mitochondrial Outer Membrane] => PA(16:1(9Z)/20:4(5Z,8Z,11Z,14Z)) [Mitochondrial Inner Membrane]
5. Cytidine triphosphate + PA(16:1(9Z)/20:4(5Z,8Z,11Z,14Z)) => Pyrophosphate + CDP-DG(16:1(9Z)/20:4(5Z,8Z,11Z,14Z)); enzyme: Phosphatidate cytidylyltransferase 2 (Cds2); EC 2.7.7.41
6. CDP-DG(16:1(9Z)/20:4(5Z,8Z,11Z,14Z)) + Glycerol 3-phosphate => Cytidine monophosphate + PGP(16:1(9Z)/20:4(5Z,8Z,11Z,14Z)); enzyme: CDP-diacylglycerol--glycerol-3-phosphate 3-phosphatidyltransferase, mitochondrial (Pgs1); EC 2.7.8.5
7. Water + PGP(16:1(9Z)/20:4(5Z,8Z,11Z,14Z)) => Phosphate + PG(16:1(9Z)/20:4(5Z,8Z,11Z,14Z)); enzyme: Phosphatidylglycerophosphatase and protein-tyrosine phosphatase 1 (Ptpmt1)
8. CDP-DG(22:6(4Z,7Z,10Z,13Z,16Z,19Z)/20:4(5Z,8Z,11Z,14Z)) + PG(16:1(9Z)/20:4(5Z,8Z,11Z,14Z)) => Cytidine monophosphate + CL(16:1(9Z)/20:4(5Z,8Z,11Z,14Z)/22:6(4Z,7Z,10Z,13Z,16Z,19Z)/20:4(5Z,8Z,11Z,14Z)); enzyme: Cardiolipin synthase (CMP-forming) (Crls1)

Linked pathways:
Glycolysis via Dihydroxyacetone phosphate

Proteins:
Glycerol-3-phosphate acyltransferase 1, mitochondrial (Gpam, Q61586); Phosphatidylglycerophosphatase and protein-tyrosine phosphatase 1 (Ptpmt1, Q66GT5); CDP-diacylglycerol--glycerol-3-phosphate 3-phosphatidyltransferase, mitochondrial (Pgs1, Q8BHF7); Phosphatidate cytidylyltransferase 2 (Cds2, Q99L43); 1-acyl-sn-glycerol-3-phosphate acyltransferase epsilon (Agpat5, Q9D1E8); Cardiolipin synthase (CMP-forming) (Crls1, Q80ZM8); Glycerol-3-phosphate dehydrogenase [NAD(+)], cytoplasmic (Gpd1, P13707)

Metabolites:
Arachidonyl-CoA; CDP-DG(16:1(9Z)/20:4(5Z,8Z,11Z,14Z)); CDP-DG(22:6(4Z,7Z,10Z,13Z,16Z,19Z)/20:4(5Z,8Z,11Z,14Z)); CL(16:1(9Z)/20:4(5Z,8Z,11Z,14Z)/22:6(4Z,7Z,10Z,13Z,16Z,19Z)/20:4(5Z,8Z,11Z,14Z)); Coenzyme A; Cytidine monophosphate; Cytidine triphosphate; Dihydroxyacetone phosphate; Glycerol 3-phosphate; Hydrogen Ion; LPA(16:1(9Z)/0:0); NAD; NADH; PA(16:1(9Z)/20:4(5Z,8Z,11Z,14Z)); PG(16:1(9Z)/20:4(5Z,8Z,11Z,14Z)); PGP(16:1(9Z)/20:4(5Z,8Z,11Z,14Z)); Palmitoleyl-CoA; Phosphate; Pyrophosphate; Water